One subsystem of Lactobacillus oligofermentans DSM 15707 = LMG 22743 (Tjmoutinho/Lactobacillus), a genome-scale metabolic model of Paucilactobacillus oligofermentans DSM 15707 = LMG 22743: 3 reactions and 2 genes.
The model file names no subsystems; reactions are grouped by the subsystem or pathway that their identifiers have in BiGG, VMH, KEGG or MetaCyc, so a group may be only a fragment of its pathway.

1. GTP 7,8-8,9-dihydrolase, EC 3.5.4.16
   H2O + GTP → Formate + H+ + 7,8-Dihydroneopterin 3'-triphosphate  (cytosol)
   Genes: 1423778_._4_._peg_._643 or 1423778_._4_._peg_._755

2. 1,4-dihydroxy-2-naphthoate octaprenyltransferase, EC 2.5.1.74
   1-4-Dihydroxy-2-naphthoate + Farnesylfarnesylgeraniol → CO2 + PPi + 2-Demethylmenaquinol 8  (cytosol)

3. S-adenosylmethione:2-demthylmenaquinole methyltransferase (menaquinone 8), EC 2.1.1.163
   S-Adenosyl-L-methionine + 2-Demethylmenaquinol 8 → S-Adenosyl-homocysteine + H+ + Menaquinol 8  (cytosol)

Subsystem: superpathway of chorismate metabolism